D-Arginine and D-ornithine metabolism in Mesoplasma florum L1
Subsystem of KBase model GCF_000008305.1, a genome-scale metabolic model of Mesoplasma florum L1. It holds 3 reactions.
The model file names no subsystems; reactions are grouped by the subsystem or pathway that their identifiers have in BiGG, VMH, KEGG or MetaCyc, so a group may be only a fragment of its pathway.

1. D-threo-2,4-diaminopentanoate:NAD+ oxidoreductase (deaminating) (rxn02930_c0), EC 1.4.1.12
   NADH + NH3 + H+ + 2-Amino-4-oxopentanoate => H2O + NAD + 2,4-Diaminopentanoate  (cytosol)

2. D-Ornithine 4,5-aminomutase (rxn01780_c0), EC 5.4.3.5
   2,4-Diaminopentanoate => D-Ornithine  (cytosol)

3. ornithine racemase (rxn00472_c0), EC 5.1.1.10, 5.1.1.12, 5.1.1.9
   D-Ornithine => Ornithine  (cytosol)